A KEGG organism pathway
Organism: Candidatus Fukatsuia symbiotica (Prokaryotes > Bacteria > Enterobacteria > Fukatsuia)
Projected from a reference pathway through KEGG orthologs, so not all of it need apply to this organism.

Reaction sequence 1:
(1) D-Fructose 6-phosphate + D-Glyceraldehyde 3-phosphate <=> D-Erythrose 4-phosphate + D-Xylulose 5-phosphate (R01067, EC 2.2.1.1). Catalysed by transketolase: tkt (CCS41_07950).
(2) D-Erythrose 4-phosphate + D-Fructose 6-phosphate <=> Sedoheptulose 7-phosphate + D-Glyceraldehyde 3-phosphate. Sedoheptulose 7-phosphate + D-Glyceraldehyde 3-phosphate <=> D-Erythrose 4-phosphate + D-Fructose 6-phosphate (R08575, EC 2.2.1.2). Catalysed by transaldolase: tal (CCS41_04600).
(3) Sedoheptulose 7-phosphate + D-Glyceraldehyde 3-phosphate <=> D-Ribose 5-phosphate + D-Xylulose 5-phosphate (R01641, EC 2.2.1.1). Catalysed by transketolase: tkt.
(4) D-Xylulose 5-phosphate <=> D-Ribulose 5-phosphate. D-Ribulose 5-phosphate <=> D-Xylulose 5-phosphate (R01529, EC 5.1.3.1). Catalysed by ribulose-phosphate 3-epimerase: CCS41_11015.
(5) D-Ribulose 5-phosphate <=> D-Ribose 5-phosphate. D-Ribose 5-phosphate <=> D-Ribulose 5-phosphate (R01056, EC 5.3.1.6). Catalysed by ribose 5-phosphate isomerase A: CCS41_09930.

Reaction sequence 2:
(1) Acetyl-CoA <=> Acetyl phosphate. Acetyl-CoA + Orthophosphate <=> CoA + Acetyl phosphate (R00230, EC 2.3.1.8). Catalysed by phosphate acetyltransferase: CCS41_13370.
(2) Acetyl phosphate <=> Acetate. ATP + Acetate <=> ADP + Acetyl phosphate (R00315, EC 2.7.2.1). Catalysed by acetate kinase: CCS41_13365.

Reaction sequence 3 (genes listed for only part of it):
(1) beta-D-Glucose 6-phosphate <=> D-Glucono-1,5-lactone 6-phosphate. beta-D-Glucose 6-phosphate + NADP+ <=> D-Glucono-1,5-lactone 6-phosphate + NADPH + H+ (R02736, EC 1.1.1.363, 1.1.1.49). Catalysed by glucose-6-phosphate 1-dehydrogenase: zwf (CCS41_11105). Alternatively: beta-D-Glucose 6-phosphate + NAD+ <=> D-Glucono-1,5-lactone 6-phosphate + NADH + H+ (R10907, EC 1.1.1.363). Catalysed by glucose-6-phosphate 1-dehydrogenase: zwf.
(2) D-Glucono-1,5-lactone 6-phosphate <=> 6-Phospho-D-gluconate. D-Glucono-1,5-lactone 6-phosphate + H2O <=> 6-Phospho-D-gluconate (R02035, EC 3.1.1.31). Catalysed by 6-phosphogluconolactonase: CCS41_09675.
(3) 6-Phospho-D-gluconate <=> D-Ribulose 5-phosphate. Reaction R01528 or R10221. No gene is listed for this step.
(4) D-Ribulose 5-phosphate <=> D-Xylulose 5-phosphate. Reaction R01529 (CCS41_11015), as in step 4 of reaction sequence 1.
(5) From the product of step 3: D-Ribulose 5-phosphate <=> D-Ribose 5-phosphate. Reaction R01056 (CCS41_09930), as in step 5 of reaction sequence 1.
(6) D-Ribose 5-phosphate + D-Xylulose 5-phosphate <=> Sedoheptulose 7-phosphate + D-Glyceraldehyde 3-phosphate. Reaction R01641 (tkt), as in step 3 of reaction sequence 1.
(7) Sedoheptulose 7-phosphate + D-Glyceraldehyde 3-phosphate <=> D-Erythrose 4-phosphate + D-Fructose 6-phosphate. Reaction R08575 (tal), as in step 2 of reaction sequence 1.
(8) D-Erythrose 4-phosphate + D-Xylulose 5-phosphate <=> D-Fructose 6-phosphate + D-Glyceraldehyde 3-phosphate. Reaction R01067 (tkt), as in step 1 of reaction sequence 1.
(9) D-Fructose 6-phosphate <=> alpha-D-Glucose 6-phosphate. alpha-D-Glucose 6-phosphate <=> D-Fructose 6-phosphate (R13199, EC 5.3.1.9). Catalysed by glucose-6-phosphate isomerase: CCS41_13185.
(10) alpha-D-Glucose 6-phosphate <=> beta-D-Glucose 6-phosphate (R02739, EC 5.3.1.9). Catalysed by glucose-6-phosphate isomerase: CCS41_13185.

Reaction sequence 4 (genes listed for only part of it):
(1) CO2 + D-Ribulose 1,5-bisphosphate <=> 3-Phospho-D-glycerate. Reaction R00024. No gene is listed for this step.
(2) 3-Phospho-D-glycerate <=> 3-Phospho-D-glyceroyl phosphate. Reaction R01512. No gene is listed for this step.
(3) 3-Phospho-D-glyceroyl phosphate <=> D-Glyceraldehyde 3-phosphate. D-Glyceraldehyde 3-phosphate + Orthophosphate + NAD+ <=> 3-Phospho-D-glyceroyl phosphate + NADH + H+ (R01061, EC 1.2.1.12). Catalysed by glyceraldehyde 3-phosphate dehydrogenase (phosphorylating): gap (CCS41_00805).
(4) D-Glyceraldehyde 3-phosphate <=> Glycerone phosphate (R01015, EC 5.3.1.1). Catalysed by triosephosphate isomerase (TIM): CCS41_11995.
(5) D-Glyceraldehyde 3-phosphate + Glycerone phosphate <=> D-Fructose 1,6-bisphosphate. D-Fructose 1,6-bisphosphate <=> Glycerone phosphate + D-Glyceraldehyde 3-phosphate (R01068, EC 4.1.2.13). Catalysed by fructose-bisphosphate aldolase, class II: CCS41_07935.
(6) D-Fructose 1,6-bisphosphate <=> D-Fructose 6-phosphate. Reaction R00762. No gene is listed for this step.
(7) D-Fructose 6-phosphate + D-Glyceraldehyde 3-phosphate <=> D-Erythrose 4-phosphate + D-Xylulose 5-phosphate. Reaction R01067 (tkt), as in step 1 of reaction sequence 1.
(8) D-Erythrose 4-phosphate + Glycerone phosphate <=> Sedoheptulose 1,7-bisphosphate. Sedoheptulose 1,7-bisphosphate <=> Glycerone phosphate + D-Erythrose 4-phosphate (R01829, EC 4.1.2.13). Catalysed by fructose-bisphosphate aldolase, class II: CCS41_07935.
(9) From the product of step 7: D-Erythrose 4-phosphate + D-Fructose 6-phosphate <=> Sedoheptulose 7-phosphate + D-Glyceraldehyde 3-phosphate. Reaction R08575 (tal), as in step 2 of reaction sequence 1.
(10) From the product of step 8: Sedoheptulose 1,7-bisphosphate <=> Sedoheptulose 7-phosphate. Reaction R01845. No gene is listed for this step.
(11) Sedoheptulose 7-phosphate + D-Glyceraldehyde 3-phosphate <=> D-Ribose 5-phosphate + D-Xylulose 5-phosphate. Reaction R01641 (tkt), as in step 3 of reaction sequence 1.
(12) D-Ribose 5-phosphate <=> D-Ribulose 5-phosphate. Reaction R01056 (CCS41_09930), as in step 5 of reaction sequence 1.
(13) From the product of step 11: D-Xylulose 5-phosphate <=> D-Ribulose 5-phosphate. Reaction R01529 (CCS41_11015), as in step 4 of reaction sequence 1.
(14) D-Ribulose 5-phosphate <=> D-Ribulose 1,5-bisphosphate. ATP + D-Ribulose 5-phosphate <=> ADP + D-Ribulose 1,5-bisphosphate (R01523, EC 2.7.1.19). Catalysed by phosphoribulokinase: CCS41_09615.

Further reactions:
Acetyl-CoA <=> Malonyl-CoA. ATP + Acetyl-CoA + HCO3- <=> ADP + Orthophosphate + Malonyl-CoA (R00742, EC 6.4.1.2). Catalysed by acetyl-CoA carboxylase, biotin carboxylase subunit: accC (CCS41_04895); acetyl-CoA carboxylase carboxyl transferase subunit beta: CCS41_04035; acetyl-CoA carboxylase biotin carboxyl carrier protein: accB (CCS41_04900).
Succinate <=> Fumarate. Quinone + Succinate <=> Hydroquinone + Fumarate (R02164, EC 1.3.5.1). Catalysed by succinate dehydrogenase flavoprotein subunit: CCS41_05215; succinate dehydrogenase iron-sulfur subunit: sdhB (CCS41_05210); succinate dehydrogenase cytochrome b subunit: CCS41_05225; succinate dehydrogenase membrane anchor subunit: sdhD (CCS41_05220).
Fumarate <=> (S)-Malate. (S)-Malate <=> Fumarate + H2O (R01082, EC 4.2.1.2). Catalysed by fumarate hydratase, class II: fumC (CCS41_07660).
Oxaloacetate <=> (S)-Malate. (S)-Malate + NAD+ <=> Oxaloacetate + NADH + H+ (R00342, EC 1.1.1.37). Catalysed by malate dehydrogenase: CCS41_00625.
Succinate <=> Succinyl-CoA. ATP + Succinate + CoA <=> ADP + Orthophosphate + Succinyl-CoA (R00405, EC 6.2.1.5). Catalysed by succinyl-CoA synthetase alpha subunit: CCS41_05190; succinyl-CoA synthetase beta subunit: CCS41_05195.
Glycine <=> L-Serine. 5,10-Methylenetetrahydrofolate + Glycine + H2O <=> Tetrahydrofolate + L-Serine (R00945, EC 2.1.2.1). Catalysed by glycine hydroxymethyltransferase: CCS41_04890.
2-Phospho-D-glycerate <=> Phosphoenolpyruvate. 2-Phospho-D-glycerate <=> Phosphoenolpyruvate + H2O (R00658, EC 4.2.1.11). Catalysed by enolase 1/2/3: CCS41_09600.
(2R)-3-Sulfolactate <=> 3-Sulfopyruvate. (2R)-3-Sulfolactate + NAD+ <=> 3-Sulfopyruvate + NADH + H+ (R07136, EC 1.1.1.37). Catalysed by malate dehydrogenase: CCS41_00625.
L-Aspartate <=> 4-Phospho-L-aspartate. ATP + L-Aspartate <=> ADP + 4-Phospho-L-aspartate (R00480, EC 2.7.2.4). Catalysed by bifunctional aspartokinase / homoserine dehydrogenase 1: CCS41_04080.
4-Phospho-L-aspartate <=> L-Aspartate 4-semialdehyde. L-Aspartate 4-semialdehyde + Orthophosphate + NADP+ <=> 4-Phospho-L-aspartate + NADPH + H+ (R02291, EC 1.2.1.11). Catalysed by aspartate-semialdehyde dehydrogenase: asd (CCS41_13320).
Ascorbate <=> L-Ascorbate 6-phosphate. Protein N(pi)-phospho-L-histidine + Ascorbate <=> Protein histidine + L-Ascorbate 6-phosphate (R07671, EC 2.7.1.194). Catalysed by ascorbate PTS system EIIA or EIIAB component: cmtB (CCS41_13375); ascorbate PTS system EIIB component: CCS41_13380; ascorbate PTS system EIIC component: CCS41_13385.
D-Fructose 6-phosphate <=> D-Fructose 1,6-bisphosphate. ATP + D-Fructose 6-phosphate <=> ADP + D-Fructose 1,6-bisphosphate (R00756, EC 2.7.1.11). Catalysed by 6-phosphofructokinase 1: pfkA (CCS41_11985).
Oxaloacetate <=> Phosphoenolpyruvate. ATP + Oxaloacetate <=> ADP + Phosphoenolpyruvate + CO2 (R00341, EC 4.1.1.49). Catalysed by phosphoenolpyruvate carboxykinase (ATP): pckA (CCS41_01225).
Pyruvate <=> Phosphoenolpyruvate. ATP + Pyruvate <=> ADP + Phosphoenolpyruvate (R00200, EC 2.7.1.40). Catalysed by pyruvate kinase: CCS41_07490.
Phosphoenolpyruvate <=> 3-Phosphonopyruvate (R00661, EC 5.4.2.9). Catalysed by phosphoenolpyruvate phosphomutase: aepX (CCS41_00895).
3-Phosphonopyruvate <=> Phosphonoacetaldehyde. 3-Phosphonopyruvate <=> Phosphonoacetaldehyde + CO2 (R04053, EC 4.1.1.82). Catalysed by phosphonopyruvate decarboxylase: aepY (CCS41_00900).
Pyruvate <=> Acetyl-CoA. Pyruvate + CoA + NAD+ <=> Acetyl-CoA + CO2 + NADH + H+ (R00209, EC 1.2.1.104). Catalysed by dihydrolipoyl dehydrogenase: lpdA (CCS41_03695).
2-Oxoglutarate <=> Succinyl-CoA. 2-Oxoglutarate + CoA + NAD+ <=> Succinyl-CoA + CO2 + NADH + H+ (R08549, EC 1.2.1.105). Catalysed by 2-oxoglutarate dehydrogenase E1 component: CCS41_05205; dihydrolipoyl dehydrogenase: lpdA.
L-Glutamate <=> L-Glutamyl-tRNA(Glu). tRNA(Glu) + L-Glutamate + ATP <=> L-Glutamyl-tRNA(Glu) + Diphosphate + AMP (R05578, EC 6.1.1.17). Catalysed by glutamyl-tRNA synthetase: CCS41_05750.
L-Glutamyl-tRNA(Glu) <=> (S)-4-Amino-5-oxopentanoate. L-Glutamyl-tRNA(Glu) + NADPH + H+ <=> (S)-4-Amino-5-oxopentanoate + tRNA(Glu) + NADP+ (R04109, EC 1.2.1.70). Catalysed by glutamyl-tRNA reductase: CCS41_07730.
5-Aminolevulinate <=> Porphobilinogen. 2 5-Aminolevulinate <=> Porphobilinogen + 2 H2O (R00036, EC 4.2.1.24). Catalysed by porphobilinogen synthase: CCS41_00470.
Porphobilinogen <=> Hydroxymethylbilane. 4 Porphobilinogen + H2O <=> Hydroxymethylbilane + 4 Ammonia (R00084, EC 2.5.1.61). Catalysed by hydroxymethylbilane synthase: CCS41_09125.
Hydroxymethylbilane <=> Uroporphyrinogen III. Hydroxymethylbilane <=> Uroporphyrinogen III + H2O (R03165, EC 4.2.1.75). Catalysed by uroporphyrinogen-III synthase: CCS41_09130.
D-Ribose 5-phosphate <=> 5-Phospho-alpha-D-ribose 1-diphosphate. ATP + D-Ribose 5-phosphate <=> AMP + 5-Phospho-alpha-D-ribose 1-diphosphate (R01049, EC 2.7.6.1). Catalysed by ribose-phosphate pyrophosphokinase: CCS41_07745.
L-Lysine <=> N6-Hydroxy-L-lysine. L-Lysine + Oxygen + NADPH + H+ <=> N6-Hydroxy-L-lysine + NADP+ + H2O (R00448, EC 1.14.13.59). Catalysed by lysine N6-hydroxylase: CCS41_02975.
N6-Acetyl-N6-hydroxy-L-lysine <=> N2-Citryl-N6-acetyl-N6-hydroxy-L-lysine. Citrate + N6-Acetyl-N6-hydroxy-L-lysine + ATP <=> N2-Citryl-N6-acetyl-N6-hydroxy-L-lysine + AMP + Diphosphate (R10090, EC 6.3.2.38). Catalysed by N2-citryl-N6-acetyl-N6-hydroxylysine synthase: CCS41_02990.
N2-Citryl-N6-acetyl-N6-hydroxy-L-lysine <=> Aerobactin. N2-Citryl-N6-acetyl-N6-hydroxy-L-lysine + N6-Acetyl-N6-hydroxy-L-lysine + ATP <=> Aerobactin + AMP + Diphosphate (R10091, EC 6.3.2.39). Catalysed by aerobactin synthase: CCS41_02980.
L-Serine <=> O-Acetyl-L-serine. L-Serine + Acetyl-CoA <=> O-Acetyl-L-serine + CoA (R00586, EC 2.3.1.30). Catalysed by serine O-acetyltransferase: CCS41_04350.
Hydrogen sulfide + O-Acetyl-L-serine <=> Acetate + L-Cysteine. O-Acetyl-L-serine + Hydrogen sulfide <=> L-Cysteine + Acetate (R00897, EC 2.5.1.47). Catalysed by cysteine synthase: CCS41_12040.
L-Serine <=> 5,10-Methylenetetrahydromethanopterin. L-Serine + 5,6,7,8-Tetrahydromethanopterin <=> 5,10-Methylenetetrahydromethanopterin + Glycine + H2O (R09099, EC 2.1.2.1). Catalysed by glycine hydroxymethyltransferase: CCS41_04890.
2-Phospho-D-glycerate <=> 3-Phospho-D-glycerate (R01518, EC 5.4.2.11). Catalysed by 2,3-bisphosphoglycerate-dependent phosphoglycerate mutase: gpmA (CCS41_09655); 2,3-bisphosphoglycerate-dependent phosphoglycerate mutase: CCS41_04070.
alpha-D-Glucose 6-phosphate <=> beta-D-Fructose 6-phosphate (R02740, EC 5.3.1.9). Catalysed by glucose-6-phosphate isomerase: CCS41_13185.
4-Hydroxybenzoate <=> Phenol. 4-Hydroxybenzoate <=> Phenol + CO2 (R01238, EC 4.1.1.61). Catalysed by flavin prenyltransferase: CCS41_04060.
L-Aspartate 4-semialdehyde <=> (2S,4S)-4-Hydroxy-2,3,4,5-tetrahydrodipicolinate. L-Aspartate 4-semialdehyde + Pyruvate <=> (2S,4S)-4-Hydroxy-2,3,4,5-tetrahydrodipicolinate + H2O (R10147, EC 4.3.3.7). Catalysed by 4-hydroxy-tetrahydrodipicolinate synthase: CCS41_05335.
Ammonia <=> L-Glutamine. ATP + L-Glutamate + Ammonia <=> ADP + Orthophosphate + L-Glutamine (R00253, EC 6.3.1.2). Catalysed by glutamine synthetase: glnA (CCS41_08205).
3'-Phosphoadenylyl sulfate <=> Adenylyl sulfate. 3'-Phosphoadenylyl sulfate + H2O <=> Adenylyl sulfate + Orthophosphate (R00508, EC 3.1.3.7). Catalysed by 3'(2'), 5'-bisphosphate nucleotidase: CCS41_08180.
Thiosulfate <=> Sulfite. Thiosulfate + Cyanide ion <=> Sulfite + Thiocyanate (R01931, EC 2.8.1.1). Catalysed by thiosulfate sulfurtransferase: CCS41_10680.
UDP-glucose <=> UDP-glucuronate. UDP-glucose + H2O + 2 NAD+ <=> UDP-glucuronate + 2 NADH + 2 H+ (R00286, EC 1.1.1.22). Catalysed by UDPglucose 6-dehydrogenase: CCS41_00765.
D-Fructose 1-phosphate <=> Glycerone phosphate. D-Fructose 1-phosphate <=> Glycerone phosphate + D-Glyceraldehyde (R02568, EC 4.1.2.13). Catalysed by fructose-bisphosphate aldolase, class II: CCS41_07935.
L-Homoserine <=> O-Phospho-L-homoserine. ATP + L-Homoserine <=> ADP + O-Phospho-L-homoserine (R01771, EC 2.7.1.39). Catalysed by homoserine kinase: CCS41_04085.
O-Phospho-L-homoserine <=> L-Threonine. O-Phospho-L-homoserine + H2O <=> L-Threonine + Orthophosphate (R01466, EC 4.2.3.1). Catalysed by threonine synthase: CCS41_04090.
L-Homoserine <=> L-Aspartate 4-semialdehyde. L-Homoserine + NAD+ <=> L-Aspartate 4-semialdehyde + NADH + H+ (R01773, EC 1.1.1.3). Catalysed by bifunctional aspartokinase / homoserine dehydrogenase 1: CCS41_04080.
L-Homoserine <=> L-Aspartate 4-semialdehyde. L-Homoserine + NADP+ <=> L-Aspartate 4-semialdehyde + NADPH + H+ (R01775, EC 1.1.1.3). Catalysed by bifunctional aspartokinase / homoserine dehydrogenase 1: CCS41_04080.
LL-2,6-Diaminoheptanedioate <=> meso-2,6-Diaminoheptanedioate (R02735, EC 5.1.1.7). Catalysed by diaminopimelate epimerase: CCS41_01325.
2-Aminoethylphosphonate <=> Phosphonoacetaldehyde. 2-Aminoethylphosphonate + Pyruvate <=> Phosphonoacetaldehyde + L-Alanine (R04152, EC 2.6.1.37). Catalysed by 2-aminoethylphosphonate-pyruvate transaminase: CCS41_00905.
2,3,4,5-Tetrahydrodipicolinate <=> (2S,4S)-4-Hydroxy-2,3,4,5-tetrahydrodipicolinate. 2,3,4,5-Tetrahydrodipicolinate + NAD+ + H2O <=> (2S,4S)-4-Hydroxy-2,3,4,5-tetrahydrodipicolinate + NADH + H+ (R04198, EC 1.17.1.8). Catalysed by 4-hydroxy-tetrahydrodipicolinate reductase: CCS41_08455.
2,3,4,5-Tetrahydrodipicolinate <=> (2S,4S)-4-Hydroxy-2,3,4,5-tetrahydrodipicolinate. 2,3,4,5-Tetrahydrodipicolinate + NADP+ + H2O <=> (2S,4S)-4-Hydroxy-2,3,4,5-tetrahydrodipicolinate + NADPH + H+ (R04199, EC 1.17.1.8). Catalysed by 4-hydroxy-tetrahydrodipicolinate reductase: CCS41_08455.
2,3,4,5-Tetrahydrodipicolinate <=> N-Succinyl-2-L-amino-6-oxoheptanedioate. Succinyl-CoA + 2,3,4,5-Tetrahydrodipicolinate + H2O <=> CoA + N-Succinyl-2-L-amino-6-oxoheptanedioate (R04365, EC 2.3.1.117). Catalysed by 2,3,4,5-tetrahydropyridine-2,6-dicarboxylate N-succinyltransferase: dapD (CCS41_06735).

Name of this pathway: Microbial metabolism in diverse environments - Candidatus Fukatsuia symbiotica
KEGG pathway fsm01120
Class: Pathway map

Modules complete in this genome:
Pentose phosphate pathway, non-oxidative phase, fructose-6P => ribose-5P (M00007)
Phosphate acetyltransferase-acetate kinase pathway, acetyl-CoA => acetate (M00579)
